One subsystem of 66370.0 (lanl/friendlyNets), a genome-scale metabolic model of Streptomyces flaveus: 3 reactions.
The model file names no subsystems; reactions are grouped by the subsystem or pathway that their identifiers have in BiGG, VMH, KEGG or MetaCyc, so a group may be only a fragment of its pathway.

reaction | equation | compartment | EC | gene rule | PMID
RXN-9277 | NADPH + O2 + H+ + 3-Octaprenyl-4-hydroxybenzoate -> 3,4-dihydroxy-5-all-trans-octaprenylbenzoate + H2O + NADP | cytosol | 1.14.13.- | - | -
3-octaprenyl-4,5-dihydroxybenzoate methyltransferase | S-Adenosyl-L-methionine + 3,4-dihydroxy-5-all-trans-octaprenylbenzoate -> S-Adenosyl-homocysteine + H+ + 3-(3,7,11,15,19,23-octamethyltetracosa-2,6,10,14,18,22-hexaenyl) -4-hydroxy-5-methoxy-benzoic acid | cytosol | 2.1.1.114 | - | -
RXN-9283 | 3-(3,7,11,15,19,23-octamethyltetracosa-2,6,10,14,18,22-hexaenyl) -4-hydroxy-5-methoxy-benzoic acid + H+ -> CO2 + 2-Octaprenyl-6-methoxyphenol | cytosol | 4.1.1.- | - | -

Subsystem: ubiquinol-8 biosynthesis (eukaryotic)